AGORA2 Enterococcus faecalis TX0860: Pyrimidine catabolism
Organism: Enterococcus faecalis TX0860
20 reactions and 23 genes.

1. ATP:2-deoxy-5-hydroxymethylcytidine-5-diphosphate phosphotransferase (2DOHMC5DPT)
   2-Deoxy-5-hydroxymethylcytidine-5-diphosphate + ATP <=> 2-Deoxy-5-hydroxymethylcytidine-5-triphosphate + ADP  (cytosol)
   Genes: WP_002381321.1

2. Cytosine Deaminase (CSND), EC 3.5.4.1
   cytosine + H2O + H+ => Ammonium + uracil  (cytosol)
   Genes: HMPREF9515_RS12885 or HMPREF9515_RS12060 or HMPREF9515_RS12065 or HMPREF9515_RS12940

3. Pyrimidine-Nucleoside Phosphorylase (Uracil) (PYNP2r), EC 2.4.2.2, 2.4.2.3
   phosphate + Uridine <=> alpha-D-Ribose 1-phosphate + uracil  (cytosol)
   Genes: WP_002356165.1 or HMPREF9515_RS08025

4. pyrimidine nucleoside phosphorylase cytosine (PYNP1r), EC 2.4.2.2
   cytosine + alpha-D-Ribose 1-phosphate <=> Cytidine + phosphate  (cytosol)
   Genes: HMPREF9515_RS08025 or WP_002356165.1

5. Cytidine Deaminase (CYTD), EC 3.5.4.5
   Cytidine + H2O + H+ => Ammonium + Uridine  (cytosol)
   Genes: (WP_002359334.1 or HMPREF9515_RS08035) or HMPREF9515_RS09930

6. dCMP deaminase irreversible (DCMPDAi)
   dCMP + H2O + H+ => dUMP + Ammonium  (cytosol)
   Genes: HMPREF9515_RS18290 or WP_010708364.1

7. 5-Nucleotidase (dUMP) (NTD1), EC 3.1.3.5, 3.1.3.89
   dUMP + H2O => Deoxyuridine + phosphate  (cytosol)
   Genes: WP_002386325.1 or HMPREF9515_RS14630

8. dCTP aminohydrolase (dUMP-forming) (DCTPAH)
   dCTP + 2 H2O => dUMP + Ammonium + Diphosphate  (cytosol)
   Genes: HMPREF9515_RS08035 or WP_002359334.1

9. NAD dependent dihydoorotic acid dehydrogenase (DHORDnad)
   (S)-dihydroorotate + NAD+ => H+ + NADH + Orotate  (cytosol)
   Genes: 749512.3.227_10.peg or 749512.3.228_11.peg

10. Dihydropyrimidinase (5, 6-Dihydrouracil) (DHPM1), EC 3.5.2.2
   5,6-dihydrouracil + H2O => N-carbamoyl-beta-alaninate + H+  (cytosol)
   Genes: WP_002359630.1 or HMPREF9515_RS17830

11. DUTP Diphosphatase (DUTPDP), EC 3.6.1.-, 3.6.1.23, 3.6.1.9
   dUTP + H2O => dUMP + H+ + Diphosphate  (cytosol)
   Genes: HMPREF9515_RS14540 or (WP_002359728.1 or HMPREF9515_RS18335)

12. 5-Methylcytosine aminohydrolase (MCSNAH1r), EC 3.5.4.1
   5-Methylcytosine + H2O + H+ => Ammonium + Thymine  (cytosol)
   Genes: HMPREF9515_RS12940 or HMPREF9515_RS12885 or HMPREF9515_RS12060 or HMPREF9515_RS12065

13. 5, 6-Dihydrothymine:NAD+ Oxidoreductase (r0330), EC 1.3.1.1
   H+ + NADH + Thymine => 5,6-dihydrothymine + NAD+  (cytosol)
   Genes: HMPREF9515_RS05605 or WP_002360323.1

14. Dihydropyrimidinase (Dihydrothymine) (DHPM2), EC 3.5.2.2
   5,6-dihydrothymine + H2O => 3-Ureidoisobutyrate + H+  (cytosol)
   Genes: WP_002359630.1 or HMPREF9515_RS17830

15. 5-Nucleotidase (UMP) (NTD2), EC 3.1.3.5
   H2O + UMP => phosphate + Uridine  (cytosol)
   Genes: HMPREF9515_RS14630 or WP_002386325.1

16. 5-Nucleotidase (dCMP) (NTD3), EC 3.1.3.5, 3.1.3.89
   dCMP + H2O => Deoxycytidine + phosphate  (cytosol)
   Genes: HMPREF9515_RS14630 or WP_002386325.1

17. Deoxycytidine Deaminase (DCYTD), EC 3.5.4.5
   Deoxycytidine + H2O + H+ => Deoxyuridine + Ammonium  (cytosol)
   Genes: (HMPREF9515_RS08035 or WP_002359334.1) or HMPREF9515_RS09930

18. 5-Nucleotidase (CMP) (NTD4), EC 3.1.3.5, 3.1.3.91
   CMP + H2O => Cytidine + phosphate  (cytosol)
   Genes: WP_002386325.1 or HMPREF9515_RS14630

19. 5-Nucleotidase (dTMP) (NTD5), EC 3.1.3.35, 3.1.3.5, 3.1.3.89
   dTMP + H2O => phosphate + Thymidine  (cytosol)
   Genes: WP_002386325.1 or HMPREF9515_RS14630

20. 5, 6-Dihydrouracil:NAD+ Oxidoreductase (r0236), EC 1.3.1.1
   5,6-dihydrouracil + NAD+ => H+ + NADH + uracil  (cytosol)
   Genes: WP_002360323.1 or HMPREF9515_RS05605

Genes: WP_002381321.1, HMPREF9515_RS12885, HMPREF9515_RS12060, HMPREF9515_RS12065, HMPREF9515_RS12940, WP_002359334.1, HMPREF9515_RS08035, HMPREF9515_RS09930, HMPREF9515_RS18290, WP_010708364.1, 749512.3.227_10.peg, 749512.3.228_11.peg, WP_002359630.1, HMPREF9515_RS17830, HMPREF9515_RS14540, WP_002359728.1, HMPREF9515_RS18335, WP_002386325.1, HMPREF9515_RS14630, HMPREF9515_RS08025, WP_002356165.1, WP_002360323.1, HMPREF9515_RS05605